Alanine and aspartate metabolism in Acinetobacter baumannii NIPH 2061
Subsystem of AGORA2 Acinetobacter baumannii NIPH 2061, a genome-scale metabolic model of Acinetobacter baumannii NIPH 2061, version 2.01. It holds 10 reactions and 18 genes.

- L-alanine ⇌ D-alanine in the cytosol. Alanine Racemase (EC 5.1.1.1), encoded by 1217645.3.125.peg or 1217645.3.2454.peg. Rhea 20252; KEGG R00401; MetaNetX MNXR95693.
- 2 D-alanine + ATP → ADP + D-Alanyl-D-alanine + H+ + phosphate in the cytosol. D-alanine--D-alanine ligase (EC 6.3.2.4), no gene assigned. MetaNetX MNXR614.
- D-alanine + FAD + H2O → FADH2 + Ammonium + Pyruvate in the cytosol. D-Amino acid dehydrogenase (EC 1.4.99.1), encoded by F977_RS15645 or F977_RS04860. MetaNetX MNXR82105.
- 2-methyl-3-oxopropanoate + L-alanine ⇌ (S)-3-aminoisobutyric acid + Pyruvate in the cytosol. ala-L[c]:3-oxopropanoate aminotransferase (EC 2.6.1.18), encoded by F977_RS17090. MetaNetX MNXR6030.
- N(omega)-(L-Arginino)succinate ⇌ L-arginine + Fumarate in the cytosol. Argininosuccinate Lyase (EC 4.3.2.1), encoded by 1217645.3.2720_25.peg or 1217645.3.280_26.peg. Rhea 24023; KEGG R01086; MetaNetX MNXR95948.
- L-aspartate + ATP + L-citrulline → AMP + N(omega)-(L-Arginino)succinate + H+ + Diphosphate in the cytosol. Argininosuccinate Synthase (EC 6.3.4.5), encoded by 1217645.3.1210_23.peg. Rhea 10935; KEGG R01954; MetaNetX MNXR95949.
- L-aspartate + ATP + L-glutamine + H2O → AMP + L-asparagine + L-glutamate + H+ + Diphosphate in the cytosol. Asparagine Synthase (Glutamine-Hydrolysing) (EC 6.3.5.4), no gene assigned. Rhea 12231; KEGG R00578; MetaNetX MNXR96059.
- L-asparagine + H2O → L-aspartate + Ammonium in the cytosol. L-Asparagine Amidohydrolase / Cyanoamino Acid Metabolism / Nitrogen Metabolism Ec:3.5.1.1 Ec:3.5.1.38, encoded by 1217645.3.1604_15.peg or 1217645.3.437_16.peg. MetaNetX MNXR81754.
- L-aspartate → Fumarate + Ammonium in the cytosol. L-aspartase (EC 4.3.1.1), encoded by F977_RS13970. Rhea 16604; KEGG R00490; MetaNetX MNXR96099.
- 2-Oxoglutarate + L-aspartate ⇌ L-glutamate + Oxaloacetate in the cytosol. Aspartate Transaminase (EC 2.6.1.1), encoded by 1217645.3.1555.peg or 1217645.3.1570.peg or 1217645.3.2224.peg or 1217645.3.230.peg or 1217645.3.2569.peg or 1217645.3.3574.peg or 1217645.3.3639.peg. Rhea 21827; KEGG R00355; MetaNetX MNXR96079.